One subsystem of 1249615.4 (emmamglass/PATHGENN), a genome-scale metabolic model of Mycobacterium tuberculosis K: 3 reactions and 4 genes.
The model file names no subsystems; reactions are grouped by the subsystem or pathway that their identifiers have in BiGG, VMH, KEGG or MetaCyc, so a group may be only a fragment of its pathway.
Gene identifiers with a prefix, such as ndk:I601_2734, appear to be sequence matches in KEGG and can belong to other species.

1. UDP-N-acetylmuramate:L-alanine ligase (ADP-forming), EC 6.3.2.8
   ATP + L-Alanine + UDP-MurNAc → UDP-N-acetylmuramoyl-L-alanine + ADP + Phosphate + H+  (cytosol)
   Genes: mtu:Rv2152c or ndk:I601_2734

2. UDP-N-acetylmuramoyl-L-alanine:D-glutamate ligase(ADP-forming), EC 6.3.2.9
   UDP-N-acetylmuramoyl-L-alanine + ATP + D-Glutamate → UDP-N-acetylmuramoyl-L-alanyl-D-glutamate + ADP + Phosphate + H+  (cytosol)
   Genes: mte:CCDC5079_1992

3. Glutamate Racemase, EC 5.1.1.3
   L-Glutamate ⇌ D-Glutamate  (cytosol)
   Genes: mtu:Rv1338

Genes: mtu:Rv2152c, ndk:I601_2734, mtu:Rv1338, mte:CCDC5079_1992

Subsystem: D-Glutamine and D-glutamate metabolism